One subsystem of Model Exported from COBRA Toolbox (emilpaulitz/PCM), a genome-scale metabolic model of an organism or community that the file does not name: 40 reactions and 16 genes.

- (2E,6E)-Farnesol + NAD+ → NADH + H+, proton + 2-trans,6-trans-Farnesal in the chloroplast. (2E,6E)-farnesol:NAD+ 1-oxidoreductase, no gene assigned. Evidence and GPR from Uniprot or BRENDA
- NADPH + H+, proton + 1-Deoxy-D-xylulose_5-phosphate → NADP+ + 2-C-Methyl-D-erythritol_4-phosphate in the chloroplast. 1-deoxy-D-xylulose-5-phosphate_isomeroreductase (reversible) (EC 1.1.1.267), encoded by ATAre_2_5G60870.
- NADP+ + 2-C-Methyl-D-erythritol_4-phosphate → NADPH + H+, proton + 1-Deoxy-D-xylulose_5-phosphate in the chloroplast. 1-deoxy-D-xylulose-5-phosphate_isomeroreductase (EC 1.1.1.267), encoded by ATAre_2_5G60870.
- Pyruvate + H+, proton + Glyceraldehyde 3-phosphate → 1-Deoxy-D-xylulose_5-phosphate + CO2, carbon dioxide in the chloroplast. 1-deoxy-D-xylulose-5-phosphate_synthase (EC 2.2.1.7), encoded by ATAre_2_4G22950.
- H+, proton + 2 Reduced ferredoxin + 2-C-Methyl-D-erythritol 2 4-cyclodiphosphate → H2O, water + 2 Oxidized ferredoxin + [PR0101] 1-Hydroxy-2-methyl-2-butenyl_4-diphosphate in the chloroplast. (E)-4-hydroxy-3-methylbut-2-enyl-diphosphate synthase (EC 1.17.7.1), no gene assigned.
- H2O, water + [FA0705] CoA 2:0 [Acetyl coenzyme A] + Acetoacetyl-CoA → (S)-3-Hydroxy-3-methylglutaryl-CoA + CoA in the chloroplast. acetyl-CoA:acetoacetyl-CoA C-acetyltransferase (thioester-hydrolysing, carboxymethyl-forming), no gene assigned. Evidence and GPR from Uniprot or BRENDA
- 2 H+, proton + 2 Reduced ferredoxin + [PR0101] 1-Hydroxy-2-methyl-2-butenyl_4-diphosphate → H2O, water + [PR0101] Isopentenyl_diphosphate + 2 Oxidized ferredoxin in the chloroplast. isopentenyl-diphosphate:ferredoxin oxidoreductase (EC 1.17.7.4), encoded by ATAre_2_4G41290.
- [PR0101] Isopentenyl_diphosphate + Dimethylallyl_diphosphate → Diphosphate, Pyrophosphate + Geranyl_diphosphate in the chloroplast. dimethylallyltranstransferase_d0 (EC 2.5.1.1), no gene assigned.
- Diphosphate, Pyrophosphate + Geranylgeranyl_diphosphate → [PR0101] Isopentenyl_diphosphate + [PR010301] trans_trans-Farnesyl_diphosphate in the chloroplast. geranylgeranyl_pyrophosphate_synthetase_d0 (reversible) (EC 2.5.1.29), encoded by ATAre_2_2G18600.
- [PR0101] Isopentenyl_diphosphate + Geranyl_diphosphate → Diphosphate, Pyrophosphate + [PR010301] trans_trans-Farnesyl_diphosphate in the chloroplast. (2E,6E)-farnesyl diphosphate synthase (EC 2.5.1.10), encoded by ATAre_2_3G23500.
- Diphosphate, Pyrophosphate + Geranylgeranyl_diphosphate → [PR0101] Isopentenyl_diphosphate + [PR010301] trans_trans-Farnesyl_diphosphate in the chloroplast. geranylgeranyl_pyrophosphate_synthetase_d0 (reversible) (EC 2.5.1.29), encoded by ATAre_2_3G23500.
- [PR0101] Isopentenyl_diphosphate + Geranyl_diphosphate → Diphosphate, Pyrophosphate + [PR010301] trans_trans-Farnesyl_diphosphate in the chloroplast. (2E,6E)-farnesyl diphosphate synthase (EC 2.5.1.10), encoded by ATAre_2_3G23530.
- Diphosphate, Pyrophosphate + Geranylgeranyl_diphosphate → [PR0101] Isopentenyl_diphosphate + [PR010301] trans_trans-Farnesyl_diphosphate in the chloroplast. geranylgeranyl_pyrophosphate_synthetase_d0 (reversible) (EC 2.5.1.29), encoded by ATAre_2_3G23530.
- [PR0101] Isopentenyl_diphosphate + Geranyl_diphosphate → Diphosphate, Pyrophosphate + [PR010301] trans_trans-Farnesyl_diphosphate in the chloroplast. (2E,6E)-farnesyl diphosphate synthase (EC 2.5.1.10), encoded by ATAre_2_3G23550.
- Diphosphate, Pyrophosphate + Geranylgeranyl_diphosphate → [PR0101] Isopentenyl_diphosphate + [PR010301] trans_trans-Farnesyl_diphosphate in the chloroplast. geranylgeranyl_pyrophosphate_synthetase_d0 (reversible) (EC 2.5.1.29), encoded by ATAre_2_3G23550.
- [PR0101] Isopentenyl_diphosphate + Geranyl_diphosphate → Diphosphate, Pyrophosphate + [PR010301] trans_trans-Farnesyl_diphosphate in the chloroplast. (2E,6E)-farnesyl diphosphate synthase (EC 2.5.1.10), encoded by ATAre_2_3G37960.
- Diphosphate, Pyrophosphate + Geranylgeranyl_diphosphate → [PR0101] Isopentenyl_diphosphate + [PR010301] trans_trans-Farnesyl_diphosphate in the chloroplast. geranylgeranyl_pyrophosphate_synthetase_d0 (reversible) (EC 2.5.1.29), encoded by ATAre_2_3G37960.
- [PR0101] Isopentenyl_diphosphate + Geranyl_diphosphate → Diphosphate, Pyrophosphate + [PR010301] trans_trans-Farnesyl_diphosphate in the chloroplast. (2E,6E)-farnesyl diphosphate synthase (EC 2.5.1.10), encoded by ATAre_2_4G45320.
- Diphosphate, Pyrophosphate + Geranylgeranyl_diphosphate → [PR0101] Isopentenyl_diphosphate + [PR010301] trans_trans-Farnesyl_diphosphate in the chloroplast. geranylgeranyl_pyrophosphate_synthetase_d0 (reversible) (EC 2.5.1.29), encoded by ATAre_2_4G43630.
- [PR0101] Isopentenyl_diphosphate + [PR010301] trans_trans-Farnesyl_diphosphate → Diphosphate, Pyrophosphate + Geranylgeranyl_diphosphate in the chloroplast. geranylgeranyl pyrophosphate synthetase d0 (EC 2.5.1.29), encoded by ATAre_2_2G18600.
- Diphosphate, Pyrophosphate + Geranylgeranyl_diphosphate → [PR0101] Isopentenyl_diphosphate + [PR010301] trans_trans-Farnesyl_diphosphate in the chloroplast. geranylgeranyl_pyrophosphate_synthetase_d0 (reversible) (EC 2.5.1.29), encoded by ATAre_2_4G45320.
- [PR0101] Isopentenyl_diphosphate + [PR010301] trans_trans-Farnesyl_diphosphate → Diphosphate, Pyrophosphate + Geranylgeranyl_diphosphate in the chloroplast. geranylgeranyl pyrophosphate synthetase d0 (EC 2.5.1.29), encoded by ATAre_2_3G23500.
- Diphosphate, Pyrophosphate + 4-Cytidine_5-diphospho-2-C-methyl-D-erythritol → H+, proton + 2-C-Methyl-D-erythritol_4-phosphate + Cytidine triphosphate in the chloroplast. 2-C-methyl-D-erythritol_4-phosphate_cytidylyltransferase (reversible) (EC 2.7.7.60), encoded by ATAre_2_2G11420.
- H+, proton + 2-C-Methyl-D-erythritol_4-phosphate + Cytidine triphosphate → Diphosphate, Pyrophosphate + 4-Cytidine_5-diphospho-2-C-methyl-D-erythritol in the chloroplast. 2-C-methyl-D-erythritol 4-phosphate cytidylyltransferase (EC 2.7.7.60), encoded by ATAre_2_2G11420.
- Adenosine 5-triphosphate + 4-Cytidine_5-diphospho-2-C-methyl-D-erythritol → Adenosine 5-diphosphate + H+, proton + 2-Phospho-4-cytidine_5-diphospho-2-C-methyl-D-erythritol in the chloroplast. CDP-ME_kinase (EC 2.7.1.148), encoded by ATAre_2_2G26130.
- 3 NADPH + 3 H+, proton + Geranylgeranyl_diphosphate → 3 NADP+ + [PR010401] Phytyl_diphosphate in the chloroplast. geranylgeranyl reductase (EC 1.3.1.83), encoded by ATAre_2_1G66330.
- 2 H+, proton + 2 Reduced ferredoxin + [PR0101] 1-Hydroxy-2-methyl-2-butenyl_4-diphosphate → H2O, water + 2 Oxidized ferredoxin + Dimethylallyl_diphosphate in the chloroplast. dimethylallyl diphosphate:ferredoxin oxidoreductase (EC 1.17.7.4), encoded by ATAre_2_4G41290.
- Dimethylallyl_diphosphate → [PR0101] Isopentenyl_diphosphate in the chloroplast. isopentenyl-diphosphate Delta3-Delta2-isomerase (reversible) (EC 5.3.3.2), encoded by ATAre_2_3G11870.
- [PR0101] Isopentenyl_diphosphate + [PR010301] trans_trans-Farnesyl_diphosphate → Diphosphate, Pyrophosphate + Geranylgeranyl_diphosphate in the chloroplast. geranylgeranyl pyrophosphate synthetase d0 (EC 2.5.1.29), encoded by ATAre_2_3G23530.
- 3 H+, proton + 2 [PR0101] Isopentenyl_diphosphate + Geranylgeranyl_diphosphate → 2 Diphosphate, Pyrophosphate + all-trans-Hexaprenyl diphosphate in the chloroplast. geranylgeranyl-diphosphate:isopentenyl-diphosphate transferase (adding 2 isopentenyl units), no gene assigned. Evidence and GPR from Uniprot or BRENDA
- [PR0101] Isopentenyl_diphosphate + [PR010301] trans_trans-Farnesyl_diphosphate → Diphosphate, Pyrophosphate + Geranylgeranyl_diphosphate in the chloroplast. geranylgeranyl pyrophosphate synthetase d0 (EC 2.5.1.29), encoded by ATAre_2_3G23550.
- [PR0101] Isopentenyl_diphosphate + [PR010301] trans_trans-Farnesyl_diphosphate → Diphosphate, Pyrophosphate + Geranylgeranyl_diphosphate in the chloroplast. geranylgeranyl pyrophosphate synthetase d0 (EC 2.5.1.29), encoded by ATAre_2_3G37960.
- [PR0101] Isopentenyl_diphosphate + [PR010301] trans_trans-Farnesyl_diphosphate → Diphosphate, Pyrophosphate + Geranylgeranyl_diphosphate in the chloroplast. geranylgeranyl pyrophosphate synthetase d0 (EC 2.5.1.29), encoded by ATAre_2_4G43630.
- [PR0101] Isopentenyl_diphosphate + [PR010301] trans_trans-Farnesyl_diphosphate → Diphosphate, Pyrophosphate + Geranylgeranyl_diphosphate in the chloroplast. geranylgeranyl pyrophosphate synthetase d0 (EC 2.5.1.29), encoded by ATAre_2_4G45320.
- [PR0101] Isopentenyl_diphosphate → Dimethylallyl_diphosphate in the chloroplast. isopentenyl-diphosphate Delta3-Delta2-isomerase (EC 5.3.3.2), encoded by ATAre_2_3G11870.
- Dimethylallyl_diphosphate → [PR0101] Isopentenyl_diphosphate in the chloroplast. isopentenyl-diphosphate Delta3-Delta2-isomerase (reversible) (EC 5.3.3.2), encoded by ATAre_2_5G24020.
- [PR0101] Isopentenyl_diphosphate → Dimethylallyl_diphosphate in the chloroplast. isopentenyl-diphosphate Delta3-Delta2-isomerase (EC 5.3.3.2), encoded by ATAre_2_5G24020.
- Dimethylallyl_diphosphate → Diphosphate, Pyrophosphate + Isoprene in the chloroplast. dimethylallyl-diphosphate diphosphate-lyase (isoprene-forming), no gene assigned. Evidence and GPR from Uniprot or BRENDA
- 3 H+, proton + 5 [PR0101] Isopentenyl_diphosphate + [PR010301] trans_trans-Farnesyl_diphosphate → 5 Diphosphate, Pyrophosphate + all-trans-Octaprenyl diphosphate in the chloroplast. (2E,6E)-farnesyl-diphosphate:isopentenyl-diphosphate farnesyltranstransferase (adding 5 isopentenyl units), no gene assigned. Evidence and GPR from Uniprot or BRENDA
- 2-Phospho-4-cytidine_5-diphospho-2-C-methyl-D-erythritol → 2-C-Methyl-D-erythritol 2 4-cyclodiphosphate + Cytidine 5-monophosphate in the chloroplast. 2-Phospho-4-(cytidine 5'-diphospho)-2-C-methyl-D-erythritol CMP-lyase (cyclizing) (EC 4.6.1.12), encoded by ATAre_2_1G56370.

Genes: ATAre_2_2G26130, ATAre_2_5G60870, ATAre_2_4G22950, ATAre_2_3G23500, ATAre_2_3G23530, ATAre_2_3G23550, ATAre_2_3G37960, ATAre_2_4G45320, ATAre_2_2G18600, ATAre_2_4G43630, ATAre_2_2G11420, ATAre_2_3G11870, ATAre_2_5G24020, ATAre_2_1G66330, ATAre_2_1G56370, ATAre_2_4G41290

Subsystem: terpenoid backbone biosynthesis